CoA synthesis in Acinetobacter baumannii Ab44444
Subsystem of AGORA2 Acinetobacter baumannii Ab44444, a genome-scale metabolic model of Acinetobacter baumannii Ab44444, version 2.01. It holds 11 reactions and 8 genes.

- apoprotein + Coenzyme A => acyl carrier protein + proton + adenosine 3,5-bismonophosphate(4-) in the cytosol. acyl-carrier protein synthase (EC 2.7.8.7), no gene assigned.
- 3-methyl-2-oxobutanoate + Water + 5,10-Methylenetetrahydrofolate => 2-Dehydropantoate + 5,6,7,8-Tetrahydrofolate in the cytosol. 3-methyl-2-oxobutanoate hydroxymethyltransferase (EC 2.1.2.11), encoded by 1168591.3.2971.peg.
- 2-Dehydropantoate + proton + Nicotinamide adenine dinucleotide phosphate - reduced <=> Nicotinamide adenine dinucleotide phosphate + (R)-Pantoate in the cytosol. 2 dehydropantoate 2 reductase (EC 1.1.1.169), encoded by W9M_RS19025.
- beta-alanine + ATP + (R)-Pantoate => AMP + proton + (R)-Pantothenate + Diphosphate in the cytosol. pantothenate synthase (EC 6.3.2.1), encoded by 1168591.3.2970.peg.
- ATP + (R)-Pantothenate => D-4-Phosphopantothenate + ADP + proton in the cytosol. Pantothenate Kinase (EC 2.7.1.33), encoded by 1168591.3.1224_9.peg.
- D-4-Phosphopantothenate + ATP + L-cysteine => N-((R)-4-Phosphopantothenoyl)-L-cysteine + AMP + proton + Diphosphate in the cytosol. Phosphopantothenate-Cysteine Ligase (EC 6.3.2.-, 6.3.2.5), encoded by W9M_RS06620.
- N-((R)-4-Phosphopantothenoyl)-L-cysteine + proton => Carbon dioxide + Pantetheine 4-phosphate in the cytosol. Phosphopantothenoylcysteine Decarboxylase (EC 4.1.1.36), encoded by 1168591.3.508.peg.
- ATP + proton + Pantetheine 4-phosphate => Dephospho-CoA + Diphosphate in the cytosol. Phosphopantetheine Adenylyltransferase (Ec 2.7.7.3), encoded by 1168591.3.1270_15.peg.
- ATP + Dephospho-CoA => ADP + Coenzyme A + proton in the cytosol. Dephospho Coenzyme A Kinase (EC 2.7.1.24), encoded by 1168591.3.3223_12.peg.
- ATP + pantetheine <=> ADP + proton + Pantetheine 4-phosphate in the cytosol. ATP:Pantothenate 4-Phosphotransferase (EC 2.7.1.33), encoded by 1168591.3.1224_9.peg.
- D-4-Phosphopantothenate + CTP + L-cysteine => N-((R)-4-Phosphopantothenoyl)-L-cysteine + CMP + proton + Diphosphate in the cytosol. (R)-4-Phosphopantothenate:L-Cysteine Ligase Ec:6.3.2.5, encoded by 1168591.3.508.peg.

Genes: 1168591.3.3223_12.peg, W9M_RS19025, 1168591.3.2971.peg, 1168591.3.2970.peg, 1168591.3.1224_9.peg, 1168591.3.508.peg, W9M_RS06620, 1168591.3.1270_15.peg